One subsystem of SRR9206427.asm1 (Gibbons-Lab/2021_microbiome_course_data), a genome-scale metabolic model of an organism or community that the file does not name: 9 reactions and 13 genes.
The model file names no subsystems; reactions are grouped by the subsystem or pathway that their identifiers have in BiGG, VMH, KEGG or MetaCyc, so a group may be only a fragment of its pathway.

1. Alanine racemase, EC 5.1.1.1
   L-Alanine <-> D-Alanine  (cytosol)
   Genes: k141_264_26 or k141_381_33

2. L-alanine transaminase, EC 2.6.1.2
   2-Oxoglutarate + L-Alanine <-> L-Glutamate + Pyruvate  (cytosol)
   Genes: k141_128_121 or k141_181_4

3. Aspartate transaminase, EC 2.6.1.1
   2-Oxoglutarate + L-Aspartate <-> L-Glutamate + Oxaloacetate  (cytosol)
   Genes: k141_128_121 or k141_181_4 or k141_302_187

4. L-asparaginase, EC 3.5.1.1, 3.5.1.38, 3.5.5.4
   L-Asparagine + H2O -> L-Aspartate + Ammonium  (periplasm)
   Genes: k141_156_49 or k141_380_15

5. L-asparaginase, EC 3.5.1.1, 3.5.1.38, 3.5.5.4
   L-Asparagine + H2O -> L-Aspartate + Ammonium  (cytosol)
   Genes: k141_144_116 or k141_156_49 or k141_380_15 or k141_456_110

6. Asparagine synthase (glutamine-hydrolysing), EC 6.3.5.4
   L-Aspartate + ATP + L-Glutamine + H2O -> AMP + L-Asparagine + L-Glutamate + H+ + Diphosphate  (cytosol)
   Genes: k141_156_11 or k141_456_110

7. Asparagine synthetase, EC 6.3.1.1, 6.3.5.4
   L-Aspartate + ATP + Ammonium -> AMP + L-Asparagine + H+ + Diphosphate  (cytosol)
   Genes: k141_156_11 or k141_380_15 or k141_475_76

8. L-aspartate oxidase, EC 1.4.3.16, 1.4.3.2
   L-Aspartate + H2O + O2 -> Hydrogen peroxide + Ammonium + Oxaloacetate  (cytosol)
   Genes: k141_277_23

9. L-aspartase, EC 4.3.1.1
   L-Aspartate -> Fumarate + Ammonium  (cytosol)
   Genes: k141_380_17

Subsystem: Alanine and Aspartate Metabolism